# Cardiolipin Biosynthesis CL(i-13:0/18:0/18:2(9Z,11Z)/a-21:0) (PW241807)

Organism: Homo sapiens
Category: Metabolic

## Reactions among these elements
1. Dihydroxyacetone phosphate + NADH => Glycerol 3-phosphate + NAD; catalysed by Glycerol-3-phosphate dehydrogenase [NAD(+)], cytoplasmic (GPD1)
2. Isotridecanoyl-CoA + Glycerol 3-phosphate => Coenzyme A + LysoPA(i-13:0/0:0); catalysed by Glycerol-3-phosphate acyltransferase (GPAM)

## Proteins
Glycerol-3-phosphate dehydrogenase [NAD(+)], cytoplasmic (GPD1, P21695); 1-Acyl-sn-glycerol-3-phosphate acyltransferase epsilon (AGPAT5, Q9NUQ2); Phosphatidate cytidylyltransferase 2 (CDS2, O95674); CDP-diacylglycerol--glycerol-3-phosphate 3-phosphatidyltransferase, mitochondrial (PGS1, Q32NB8); Phosphatidylglycerophosphatase and protein-tyrosine phosphatase 1 (PTPMT1, Q8WUK0); Cardiolipin synthase (CRLS1, Q9UJA2); Glycerol-3-phosphate acyltransferase

## Genes in the diagram
GPAM

## Metabolites
CDP-DG(18:2(9Z,11Z)/a-21:0); Coenzyme A; Cytidine monophosphate; Cytidine triphosphate; Dihydroxyacetone phosphate; Glycerol 3-phosphate; Hydrogen Ion; Isotridecanoyl-CoA; LysoPA(i-13:0/0:0); NAD; NADH; PG(16:0/16:0); Phosphate; Pyrophosphate; Stearoyl-CoA; Water

## Summary
Cardiolipin (CL) is an important component of the inner mitochondrial membrane where it constitutes about 20% of the total lipid composition. It is essential for the optimal function of numerous enzymes that are involved in mitochondrial energy metabolism (Wikipedia). Cardiolipin biosynthesis occurs mainly in the mitochondria, but there also exists an alternative synthesis route for CDP-diacylglycerol that takes place in the endoplasmic reticulum. This second route may supplement this pathway. All membrane-localized enzymes are coloured dark green in the image. First, dihydroxyacetone phosphate (or glycerone phosphate) from glycolysis is used by the cytosolic enzyme glycerol-3-phosphate dehydrogenase [NAD(+)] to synthesize sn-glycerol 3-phosphate. Second, the mitochondrial outer membrane enzyme glycerol-3-phosphate acyltransferase esterifies an acyl-group to the sn-1 position of sn-glycerol 3-phosphate to form 1-acyl-sn-glycerol 3-phosphate (lysophosphatidic acid or LPA). Third, the enzyme 1-acyl-sn-glycerol-3-phosphate acyltransferase converts LPA into phosphatidic acid (PA or 1,2-diacyl-sn-glycerol 3-phosphate) by esterifying an acyl-group to the sn-2 position of the glycerol backbone. PA is then transferred to the inner mitochondrial membrane to continue cardiolipin synthesis. Fourth, magnesium-dependent phosphatidate cytidylyltransferase catalyzes the conversion of PA into CDP-diacylglycerol. Fifth, CDP-diacylglycerol--glycerol-3-phosphate 3-phosphatidyltransferase synthesizes phosphatidylglycerophosphate (PGP). Sixth, phosphatidylglycerophosphatase and protein-tyrosine phosphatase dephosphorylates PGP to form phosphatidylglycerol (PG). Last, cardiolipin synthase catalyzes the synthesis of cardiolipin by transferring a phosphatidyl group from a second CDP-diacylglycerol to PG. It requires a divalent metal cation cofactor.

## References
PMID 16678169, PMID 21173190, PMID 22409430, PMID 18238778, PMID 16460752